SRR9205709.asm1 (Gibbons-Lab/2021_microbiome_course_data): Transport, extracellular
Organism: an organism or community that the file does not name
41 reactions and 30 genes.
The model file names no subsystems; reactions are grouped by the subsystem or pathway that their identifiers have in BiGG, VMH, KEGG or MetaCyc, so a group may be only a fragment of its pathway.

1. L arabinitol transport via passive diffusion
   L Arabinitol [extracellular space] <=> L Arabinitol [cytosol]

2. Acetaldehyde reversible transport
   Acetaldehyde [extracellular space] <=> Acetaldehyde [cytosol]
   Genes: none (spontaneous)

3. L alanine reversible transport via proton symport
   L-Alanine [extracellular space] + H+ [extracellular space] => L-Alanine [cytosol] + H+ [cytosol]
   Genes: k141_40_67

4. Alanine-Sodium symporter
   L-Alanine [extracellular space] + Sodium [extracellular space] => L-Alanine [cytosol] + Sodium [cytosol]
   Genes: k141_40_67 or k141_62_152

5. L-asparagine transport in via sodium symport
   L-Asparagine [extracellular space] + Sodium [extracellular space] => L-Asparagine [cytosol] + Sodium [cytosol]
   Genes: k141_62_152

6. Benzoate transport (diffusion)
   Benzoate [extracellular space] <=> Benzoate [cytosol]
   Genes: none (spontaneous)

7. CAATPS
   ATP [cytosol] + 2 Calcium [cytosol] + H2O [cytosol] => ADP [cytosol] + 2 Calcium [extracellular space] + H+ [extracellular space] + Phosphate [cytosol]
   Genes: k141_4_67

8. CO2 transporter via diffusion
   CO2 [extracellular space] <=> CO2 [cytosol]
   Genes: none (spontaneous)

9. Deoxyribose transport via ABC system
   ATP [cytosol] + Deoxyribose [extracellular space] + H2O [cytosol] => ADP [cytosol] + Deoxyribose [cytosol] + H+ [cytosol] + Phosphate [cytosol]
   Genes: k141_14_63

10. D lactate transport via proton symport
   H+ [extracellular space] + D-Lactate [extracellular space] => H+ [cytosol] + D-Lactate [cytosol]
   Genes: k141_36_108

11. Iron  II  transport
   Fe2+ [extracellular space] => Fe2+ [cytosol]
   Genes: k141_14_54 or k141_40_62 or k141_45_86 or k141_91_150

12. Glycoaldehydye reversible transport
   Glycolaldehyde [extracellular space] <=> Glycolaldehyde [cytosol]

13. D-glucose transport in via proton symport
   D-Glucose [extracellular space] + H+ [extracellular space] => D-Glucose [cytosol] + H+ [cytosol]
   Genes: k141_29_19 or k141_62_98

14. Glyceraldehyde facilitated diffusion
   D-Glyceraldehyde [extracellular space] <=> D-Glyceraldehyde [cytosol]
   Genes: k141_45_48

15. Glycolate transport via diffusion
   Glycolate [extracellular space] <=> Glycolate [cytosol]

16. Glycolate transport via proton symport, reversible
   Glycolate [extracellular space] + H+ [extracellular space] => Glycolate [cytosol] + H+ [cytosol]
   Genes: k141_36_108

17. Glycerol transport via channel
   Glycerol [cytosol] <=> Glycerol [extracellular space]
   Genes: k141_45_48

18. Glycine reversible transport via proton symport
   Glycine [extracellular space] + H+ [extracellular space] => Glycine [cytosol] + H+ [cytosol]
   Genes: k141_40_67

19. Glycine transport via sodium symport
   Glycine [extracellular space] + Sodium [extracellular space] => Glycine [cytosol] + Sodium [cytosol]
   Genes: k141_62_152

20. Guanine transport
   Guanine [extracellular space] <=> Guanine [cytosol]
   Genes: k141_87_3

21. H2O transport via diffusion
   H2O [extracellular space] <=> H2O [cytosol]
   Genes: k141_112_256 or k141_29_19 or k141_45_48 (can also be spontaneous)

22. Potassium reversible transport  via proton symport
   H+ [extracellular space] + Potassium [extracellular space] => H+ [cytosol] + Potassium [cytosol]
   Genes: k141_46_16 or (k141_46_16 and k141_68_93)

23. Lactose transport via proton symport
   H+ [extracellular space] + Lactose [extracellular space] => H+ [cytosol] + Lactose [cytosol]

24. L lactate reversible transport via proton symport
   H+ [extracellular space] + L-Lactate [extracellular space] => H+ [cytosol] + L-Lactate [cytosol]
   Genes: k141_36_108

25. D mannose transport in via proton symport
   H+ [extracellular space] + D-Mannose [extracellular space] => H+ [cytosol] + D-Mannose [cytosol]
   Genes: k141_29_99

26. Sodium transport (uniport)
   Sodium [extracellular space] => Sodium [cytosol]
   Genes: k141_29_19 or k141_29_8

27. Sodium proton antiporter  HNA is 11
   H+ [extracellular space] + Sodium [cytosol] => H+ [cytosol] + Sodium [extracellular space]
   Genes: k141_46_98 or k141_57_107 or k141_69_87

28. Ammonia reversible transport
   Ammonium [extracellular space] <=> Ammonium [cytosol]
   Genes: k141_68_100

29. NO transport (diffusion)
   Nitric oxide [extracellular space] <=> Nitric oxide [cytosol]

30. Octadecenoate  n C181  transport in via uniport
   Octadecenoate (n-C18:1) [extracellular space] <=> Octadecenoate (n-C18:1) [cytosol]

31. Heme transport
   Protoheme [extracellular space] <=> Protoheme [cytosol]

32. Phosphate reversible transport via symport
   H+ [extracellular space] + Phosphate [extracellular space] => H+ [cytosol] + Phosphate [cytosol]
   Genes: k141_46_46 or k141_81_106

33. L proline reversible transport via proton symport
   H+ [extracellular space] + L-Proline [extracellular space] => H+ [cytosol] + L-Proline [cytosol]
   Genes: k141_114_85

34. Na+/Proline-L symporter
   Sodium [extracellular space] + L-Proline [extracellular space] => Sodium [cytosol] + L-Proline [cytosol]
   Genes: k141_29_8

35. Putrescine/ornithine antiporter
   Ornithine [cytosol] + Putrescine [extracellular space] <=> Ornithine [extracellular space] + Putrescine [cytosol]

36. Spermidine transport in via proton antiport
   H+ [extracellular space] + Spermidine [cytosol] => H+ [cytosol] + Spermidine [extracellular space]

37. Succinate transport via proton symport
   H+ [extracellular space] + Succinate [extracellular space] => H+ [cytosol] + Succinate [cytosol]
   Genes: k141_4_466

38. Thymine reversible transport via facilated diffusion
   Thymine [extracellular space] <=> Thymine [cytosol]
   Genes: k141_87_3

39. Uracil transport via facilated diffusion
   Uracil [extracellular space] <=> Uracil [cytosol]
   Genes: k141_38_88 or k141_87_3

40. Urea transport via facilitate diffusion
   Urea [extracellular space] <=> Urea [cytosol]
   Genes: k141_29_19 or k141_29_8 or k141_45_48 or k141_98_51

41. D xylose reversible transport
   D-Xylose [extracellular space] <=> D-Xylose [cytosol]
   Genes: k141_103_146 or k141_4_220